One subsystem of GCF_003149285.1 (pascalaldo/bigg_models_data), a genome-scale metabolic model of an organism or community that the file does not name: 7 reactions and 17 genes.
The model file names no subsystems; reactions are grouped by the subsystem or pathway that their identifiers have in BiGG, VMH, KEGG or MetaCyc, so a group may be only a fragment of its pathway.

1. ATP synthase (four protons for one ATP) (periplasm), EC 3.6.3.14
   ADP [cytosol] + 4 H+ [periplasm] + Phosphate [cytosol] <-> ATP [cytosol] + H2O [cytosol] + 3 H+ [cytosol]
   Genes: CLOINNGCF_003149285_09045 or (CLOINNGCF_003149285_09040 and CLOINNGCF_003149285_09045)

2. Calcium transport via ABC system, EC 3.6.3.8
   ATP [cytosol] + Calcium [extracellular space] + H2O [cytosol] -> ADP [cytosol] + Calcium [cytosol] + H+ [cytosol] + Phosphate [cytosol]
   Genes: CLOINNGCF_003149285_07310 or CLOINNGCF_003149285_15185

3. Nitrate reductase (Ubiquinol-8) (periplasm)
   2 H+ [cytosol] + Nitrate [cytosol] + Ubiquinol-8 [cytosol] -> H2O [cytosol] + 2 H+ [periplasm] + Nitrite [cytosol] + Ubiquinone-8 [cytosol]

4. Nitrite Reductase (NADH), EC 1.7.1.15, 1.7.1.4
   5 H+ + 3 NADH + Nitrite -> 2 H2O + 3 NAD+ + Ammonium  (cytosol)
   Genes: CLOINNGCF_003149285_04440 or CLOINNGCF_003149285_05525

5. Thioredoxin reductase (NADPH), EC 1.6.4.5, 1.8.1.9
   H+ + NADPH + Oxidized thioredoxin -> NADP+ + Reduced thioredoxin  (cytosol)
   Genes: CLOINNGCF_003149285_01890 or CLOINNGCF_003149285_04945 or CLOINNGCF_003149285_07495 or CLOINNGCF_003149285_07720 or CLOINNGCF_003149285_11930 or CLOINNGCF_003149285_11935 or CLOINNGCF_003149285_14785 or CLOINNGCF_003149285_17405 or CLOINNGCF_003149285_17410

6. Cytochrome oxidase bd (menaquinol-8: 2 protons) (periplasm)
   2 H+ [cytosol] + Menaquinol 8 [cytosol] + 0.5 O2 [cytosol] -> H2O [cytosol] + 2 H+ [periplasm] + Menaquinone 8 [cytosol]
   Genes: CLOINNGCF_003149285_08775

7. NADPH Quinone Reductase (Menaquinone-8)
   H+ + Menaquinone 8 + NADPH -> Menaquinol 8 + NADP+  (cytosol)
   Genes: CLOINNGCF_003149285_01260

Genes: CLOINNGCF_003149285_09045, CLOINNGCF_003149285_09040, CLOINNGCF_003149285_07310, CLOINNGCF_003149285_15185, CLOINNGCF_003149285_08775, CLOINNGCF_003149285_01260, CLOINNGCF_003149285_04440, CLOINNGCF_003149285_05525, CLOINNGCF_003149285_01890, CLOINNGCF_003149285_04945, CLOINNGCF_003149285_07495, CLOINNGCF_003149285_07720, CLOINNGCF_003149285_11930, CLOINNGCF_003149285_11935, CLOINNGCF_003149285_14785, CLOINNGCF_003149285_17405, CLOINNGCF_003149285_17410

Subsystem: Oxidative Phosphorylation